# Cardiolipin Biosynthesis CL(12:0/i-12:0/a-13:0/i-14:0) (SMP0267242)

Organism: Mus musculus
Category: Metabolite Pathway / Metabolic

## Description
Cardiolipin (CL) is an important component of the inner mitochondrial membrane where it constitutes about 20% of the total lipid composition. It is essential for the optimal function of numerous enzymes that are involved in mitochondrial energy metabolism (Wikipedia). Cardiolipin biosynthesis occurs mainly in the mitochondria, but there also exists an alternative synthesis route for CDP-diacylglycerol that takes place in the endoplasmic reticulum. This second route may supplement this pathway. All membrane-localized enzymes are coloured dark green in the image. First, dihydroxyacetone phosphate (or glycerone phosphate) from glycolysis is used by the cytosolic enzyme glycerol-3-phosphate dehydrogenase [NAD(+)] to synthesize sn-glycerol 3-phosphate. Second, the mitochondrial outer membrane enzyme glycerol-3-phosphate acyltransferase esterifies an acyl-group to the sn-1 position of sn-glycerol 3-phosphate to form 1-acyl-sn-glycerol 3-phosphate (lysophosphatidic acid or LPA). Third, the enzyme 1-acyl-sn-glycerol-3-phosphate acyltransferase converts LPA into phosphatidic acid (PA or 1,2-diacyl-sn-glycerol 3-phosphate) by esterifying an acyl-group to the sn-2 position of the glycerol backbone. PA is then transferred to the inner mitochondrial membrane to continue cardiolipin synthesis. Fourth, magnesium-dependent phosphatidate cytidylyltransferase catalyzes the conversion of PA into CDP-diacylglycerol. Fifth, CDP-diacylglycerol--glycerol-3-phosphate 3-phosphatidyltransferase synthesizes phosphatidylglycerophosphate (PGP). Sixth, phosphatidylglycerophosphatase and protein-tyrosine phosphatase dephosphorylates PGP to form phosphatidylglycerol (PG). Last, cardiolipin synthase catalyzes the synthesis of cardiolipin by transferring a phosphatidyl group from a second CDP-diacylglycerol to PG. It requires a divalent metal cation cofactor.

## Proteins
Glycerol-3-phosphate dehydrogenase [NAD(+)], cytoplasmic (Gpd1, P13707); Glycerol-3-phosphate dehydrogenase [NAD(+)], cytoplasmic (Gpd1, Q5DTS5); 1-Acyl-sn-glycerol-3-phosphate acyltransferase epsilon (Agpat5, Q9D1E8); 1-acyl-sn-glycerol-3-phosphate acyltransferase epsilon (Agpat5, Q8CGN6); Phosphatidate cytidylyltransferase 2 (Cds2, Q99L43); Phosphatidate cytidylyltransferase 2 (Cds2, Q6NSU1); CDP-diacylglycerol--glycerol-3-phosphate 3-phosphatidyltransferase, mitochondrial (Pgs1, Q8BHF7); CDP-diacylglycerol--glycerol-3-phosphate 3-phosphatidyltransferase, mitochondrial (Pgs1, Q8R4R7); Phosphatidylglycerophosphatase and protein-tyrosine phosphatase 1 (Ptpmt1, Q66GT5); Phosphatidylglycerophosphatase and protein-tyrosine phosphatase 1 (Ptpmt1, Q9D622); Glycerol-3-phosphate acyltransferase; Cardiolipin synthase

## Genes in the diagram
Gpam, Crls1

## Metabolites
CDP-DG(a-13:0/i-14:0); Coenzyme A; Cytidine monophosphate; Cytidine triphosphate; Dihydroxyacetone phosphate; Glycerol 3-phosphate; Hydrogen Ion; Isododecanoyl-CoA; Lauroyl-CoA; LysoPA(12:0/0:0); NAD; NADH; PG(16:0/16:0); Phosphate; Pyrophosphate; Water

## Reactions among these elements
1. Dihydroxyacetone phosphate + NADH => Glycerol 3-phosphate + NAD; enzyme: Glycerol-3-phosphate dehydrogenase [NAD(+)], cytoplasmic (Gpd1)
2. Lauroyl-CoA + Glycerol 3-phosphate => Coenzyme A + LysoPA(12:0/0:0); enzyme: Glycerol-3-phosphate acyltransferase (Gpam), glycerol-3-phosphate acyltransferase

## References
PMID 3027100, PMID 3755721, PMID 3015943, PMID 1721057, PMID 16682971, PMID 16141072